Cardiolipin Biosynthesis CL(a-13:0/a-15:0/i-19:0/i-18:0) (SMP0044211, PW045115)

Organism: Homo sapiens
Category: Disease

Description:
Cardiolipin (CL) is an important component of the inner mitochondrial membrane where it constitutes about 20% of the total lipid composition. It is essential for the optimal function of numerous enzymes that are involved in mitochondrial energy metabolism. (Wikipedia) Cardiolipin biosynthesis occurs mainly in the mitochondria, but there also exists an alternative synthesis route for CDP-diacylglycerol that takes place in the endoplasmic reticulum. This second route may supplement this pathway. All membrane-localized enzymes are coloured dark green in the image. First, dihydroxyacetone phosphate (or glycerone phosphate) from glycolysis is used by the cytosolic enzyme glycerol-3-phosphate dehydrogenase [NAD(+)] to synthesize sn-glycerol 3-phosphate. Second, the mitochondrial outer membrane enzyme glycerol-3-phosphate acyltransferase esterifies an acyl-group to the sn-1 position of sn-glycerol 3-phosphate to form 1-acyl-sn-glycerol 3-phosphate (lysophosphatidic acid or LPA). Third, the enzyme 1-acyl-sn-glycerol-3-phosphate acyltransferase converts LPA into phosphatidic acid (PA or 1,2-diacyl-sn-glycerol 3-phosphate) by esterifying an acyl-group to the sn-2 position of the glycerol backbone. PA is then transferred to the inner mitochondrial membrane to continue cardiolipin synthesis. Fourth, magnesium-dependent phosphatidate cytidylyltransferase catalyzes the conversion of PA into CDP-diacylglycerol. Fifth, CDP-diacylglycerol--glycerol-3-phosphate 3-phosphatidyltransferase synthesizes phosphatidylglycerophosphate (PGP). Sixth, phosphatidylglycerophosphatase and protein-tyrosine phosphatase dephosphorylates PGP to form phosphatidylglycerol (PG). Last, cardiolipin synthase catalyzes the synthesis of cardiolipin by transferring a phosphatidyl group from a second CDP-diacylglycerol to PG. It requires a divalent metal cation cofactor. Newly synthesized cardiolipins undergo remodeling, a process carried out by the enzyme tafazzin. A mutated tafazzin gene disrupts this post-synthetic remodeling and causes Barth syndrome (BTHS), an X-linked human disease (PMID: 16973164). BTHS patients seem to lack acyl specificity and consequently, many potential cardiolipin species can exist (PMID: 16226238).

Reactions:
1. NADH + Dihydroxyacetone phosphate + Hydrogen Ion => NAD + Glycerol 3-phosphate; catalyst: Glycerol-3-phosphate dehydrogenase [NAD(+)], cytoplasmic (GPD1)
2. Anteisotridecanoyl-CoA + Glycerol 3-phosphate => Coenzyme A + LPA(a-13:0/0:0); catalyst: Glycerol-3-phosphate acyltransferase 1, mitochondrial (GPAM)
3. Anteisopentadecanoyl-CoA + LPA(a-13:0/0:0) => Coenzyme A + PA(a-13:0/a-15:0); catalyst: 1-acyl-sn-glycerol-3-phosphate acyltransferase epsilon (AGPAT5)
4. Cytidine triphosphate + PA(a-13:0/a-15:0) => CDP-DG(a-13:0/a-15:0) + Pyrophosphate; catalyst: Phosphatidate cytidylyltransferase 2 (CDS2); EC 2.7.7.41
5. CDP-DG(a-13:0/a-15:0) + Glycerol 3-phosphate => Cytidine monophosphate + PGP(a-13:0/a-15:0); catalyst: CDP-diacylglycerol--glycerol-3-phosphate 3-phosphatidyltransferase, mitochondrial (PGS1); EC 2.7.8.5
6. Water + PGP(a-13:0/a-15:0) => PG(a-13:0/a-15:0) + Phosphate; catalyst: Phosphatidylglycerophosphatase and protein-tyrosine phosphatase 1 (PTPMT1)
7. PG(a-13:0/a-15:0) + CDP-DG(i-19:0/i-18:0) => Cytidine monophosphate + CL(a-13:0/a-15:0/i-19:0/i-18:0); catalyst: Cardiolipin synthase (CRLS1)

Linked pathways:
Glycolysis via Dihydroxyacetone phosphate

Proteins:
Phosphatidate cytidylyltransferase 2 (CDS2, O95674); Cardiolipin synthase (CRLS1, Q9UJA2); CDP-diacylglycerol--glycerol-3-phosphate 3-phosphatidyltransferase, mitochondrial (PGS1, Q32NB8); Glycerol-3-phosphate acyltransferase 1, mitochondrial (GPAM, Q9HCL2); Glycerol-3-phosphate dehydrogenase [NAD(+)], cytoplasmic (GPD1, P21695); Phosphatidylglycerophosphatase and protein-tyrosine phosphatase 1 (PTPMT1, Q8WUK0); 1-acyl-sn-glycerol-3-phosphate acyltransferase epsilon (AGPAT5, Q9NUQ2)

Metabolites:
Anteisopentadecanoyl-CoA; Anteisotridecanoyl-CoA; CDP-DG(a-13:0/a-15:0); CDP-DG(i-19:0/i-18:0); CL(a-13:0/a-15:0/i-19:0/i-18:0); Coenzyme A; Cytidine monophosphate; Cytidine triphosphate; Dihydroxyacetone phosphate; Glycerol 3-phosphate; Hydrogen Ion; LPA(a-13:0/0:0); NAD; NADH; PA(a-13:0/a-15:0); PG(a-13:0/a-15:0); PGP(a-13:0/a-15:0); Phosphate; Pyrophosphate; Water

References:
PMID 16678169, PMID 21173190, PMID 22409430, PMID 18238778, PMID 16460752, PMID 24549054, PMID 7772607, PMID 14702039, PMID 17974005